One subsystem of Metamodel_130_non_blocked (migp11/consistency-analysis), a genome-scale metabolic model of an organism or community that the file does not name: 16 reactions.
The model file names no subsystems; reactions are grouped by the subsystem or pathway that their identifiers have in BiGG, VMH, KEGG or MetaCyc, so a group may be only a fragment of its pathway.

- PRPP + ATP -> Phosphoribosyl-ATP + PPi in the cytosol. 1-(5-Phospho-D-ribosyl)-ATP:pyrophosphate phosphoribosyl-transferase (EC 2.4.2.17), no gene assigned.
- Phosphoribosyl-ATP + H2O -> Phosphoribosyl-AMP + PPi in the cytosol. Phosphoribosyl-ATP pyrophosphohydrolase (EC 3.6.1.31), no gene assigned.
- Phosphoribosyl-AMP + H2O <-> phosphoribosylformiminoaicar-phosphate in the cytosol. 1-(5-phospho-D-ribosyl)-AMP 1,6-hydrolase (EC 3.5.4.19), no gene assigned.
- phosphoribosylformiminoaicar-phosphate <-> phosphoribulosylformimino-AICAR-phosphate in the cytosol. N-(5'-Phospho-D-ribosylformimino)-5-amino-1- (EC 5.3.1.16), no gene assigned.
- L-Glutamine + phosphoribulosylformimino-AICAR-phosphate -> H+ + DL-Glutaminic acid + D-erythro-imidazol-glycerol-phosphate + AICAR in the cytosol. Imidazole-glycerol-3-phosphate synthase (EC 2.4.2.-, 4.1.3.-, 4.3.2.10), no gene assigned.
- N-Formyl-L-glutamate + H2O <-> Formate + DL-Glutaminic acid in the cytosol. N-Formyl-L-glutamate amidohydrolase (EC 3.5.1.68), no gene assigned.
- DL-Glutaminic acid + 5-Formiminotetrahydrofolate <-> Tetrahydrofolate + N-Formimino-L-glutamate in the cytosol. 5-Formiminotetrahydrofolate:L-glutamate N-formiminotransferase (EC 2.1.2.5), no gene assigned.
- N-Formimino-L-glutamate + H2O <-> N-Formyl-L-glutamate + NH3 in the cytosol. N-Formimino-L-glutamate iminohydrolase (EC 3.5.3.13), no gene assigned.
- L-histidinol-phosphate + 2-Oxoglutarate <-> DL-Glutaminic acid + imidazole acetol-phosphate in the cytosol. 5-Amino-2-oxopentanoate:2-oxoglutarate aminotransferase (EC 2.6.1.9), no gene assigned.
- D-erythro-imidazol-glycerol-phosphate -> imidazole acetol-phosphate + H2O in the cytosol. D-erythro-1-(Imidazol-4-yl)glycerol 3-phosphate hydro-lyase (EC 4.2.1.19), no gene assigned.
- 4-Imidazolone-5-propanoate + H2O -> N-Formimino-L-glutamate in the cytosol. 4-imidazolone-5-propanoate amidohydrolase (EC 3.5.2.7), no gene assigned.
- 4-Imidazolone-5-propanoate <-> H2O + Urocanate in the cytosol. 4,5-Dihydro-4-oxo-5-imidazolepropanoate hydro-lyase (EC 4.2.1.49), no gene assigned.
- H2O + L-histidinol-phosphate -> Phosphate + H+ + L-Histidinol in the cytosol. L-Histidinol-phosphate phosphohydrolase (EC 3.1.3.15), no gene assigned.
- NAD + L-Histidinol <-> H+ + NADH + L-Histidinal in the cytosol. L-Histidinol:NAD+ oxidoreductase (EC 1.1.1.23), no gene assigned.
- NAD + L-Histidinal + H2O <-> 2 H+ + L-Histidine + NADH in the cytosol. L-Histidinal:NAD+ oxidoreductase (EC 1.1.1.23), no gene assigned.
- L-Histidine -> NH3 + Urocanate in the cytosol. L-Histidine ammonia-lyase (EC 4.3.1.3), no gene assigned.

Subsystem: Histidine metabolism